698955.3 (emmamglass/bacterialvaginosis_interactions): Fructose and mannose metabolism
Organism: Gardnerella vaginalis 55152
8 reactions and 8 genes.
The model file names no subsystems; reactions are grouped by the subsystem or pathway that their identifiers have in BiGG, VMH, KEGG or MetaCyc, so a group may be only a fragment of its pathway.
The model names genes by KEGG entries, such as bad:BAD_0422. These are probably homologs, not this organism's own genes.

- ALPHA-D-GLUCOSE <-> D-Fructose in the cytosol. alpha-D-Glucose aldose-ketose-isomerase (EC 5.3.1.5), encoded by bad:BAD_0422.
- ATP + D-Fructose <-> ADP + H+ + 6-O-phosphonato-beta-D-fructofuranose in the cytosol. ATP:D-fructose 6-phosphotransferase (EC 2.7.1.1, 2.7.1.4), encoded by gvh:HMPREF9231_0350.
- L-Fuconate -> 2-Dehydro-3-deoxy-L-fuconate + H2O in the cytosol. L-Fuconate hydro-lyase (EC 4.2.1.68), encoded by gvg:HMPREF0421_20695.
- L-Fucose + NAD <-> L-Fucono-1,5-lactone + NADH + H+ in the cytosol. L-fucose:NAD+ 1-oxidoreductase (EC 1.1.1.122), encoded by gvg:HMPREF0421_20694.
- D-fructose-1-phosphate <-> D-Glyceraldehyde + Glycerone-phosphate in the cytosol. D-Fructose 1-phosphate D-glyceraldehyde-3-phosphate-lyase (EC 4.1.2.13), encoded by gvg:HMPREF0421_20056.
- L-Fuculose1-phosphate <-> Glycerone-phosphate + L-Lactaldehyde in the cytosol. L-Fuculose-1-Phosphate Lactaldehyde-Lyase (EC 4.1.2.17), encoded by rpne:NCTC8284_00979.
- D-Mannose1-phosphate <-> D-mannose-6-phosphate in the cytosol. D-Mannose 6-phosphate 1,6-phosphomutase (EC 5.4.2.8), encoded by hea:HL652_03140.
- GTP + D-Mannose1-phosphate -> GDP-mannose + PPi in the cytosol. Mannose-1-Phosphate Guanylyltransferase (EC 2.7.7.13), encoded by ful:C4N20_04100.

Genes: bad:BAD_0422, gvg:HMPREF0421_20695, gvh:HMPREF9231_0350, gvg:HMPREF0421_20694, gvg:HMPREF0421_20056, hea:HL652_03140, rpne:NCTC8284_00979, ful:C4N20_04100